A KEGG organism pathway
Organism: Lolium perenne (perennial ryegrass) (Eukaryotes > Plants > Monocots > Grass family) (part 13 of 14)
Genes are placed on KEGG's reference pathway by orthology. The organism may not use every step.

[Further reactions]
* R-S-Glutathione <=> R-S-Cysteinylglycine. R-S-Glutathione + H2O <=> R-S-Cysteinylglycine + L-Glutamate (R03916, EC 2.3.2.2). Catalysed by gamma-glutamyltranspeptidase / glutathione hydrolase / leukotriene-C4 hydrolase: 127335095, 127335096, 127340657.
* R-S-Cysteinylglycine <=> S-Substituted L-cysteine. R-S-Cysteinylglycine + H2O <=> S-Substituted L-cysteine + Glycine (R04951, EC 3.4.11.1, 3.4.11.2). Catalysed by leucyl aminopeptidase: 127305667; aminopeptidase N: 127315193.
* Glutathione disulfide <=> Glutathione. 2 Glutathione + NADP+ <=> Glutathione disulfide + NADPH + H+ (R00115, EC 1.8.1.7). Catalysed by glutathione reductase (NADPH): 127296843, 127305406.
* Glutathione disulfide <=> Glutathione. Hydrogen peroxide + 2 Glutathione <=> Glutathione disulfide + 2 H2O (R00274, EC 1.11.1.9). Catalysed by glutathione peroxidase: 127306767, 127317919, 127332186, 127336005, 127336622.
* Glutathione disulfide <=> Glutathione. 2 Glutathione + ROOH <=> Glutathione disulfide + H2O + ROH (R12578, EC 1.11.1.27). Catalysed by peroxiredoxin 6: 127329899.
* Paragloboside <=> IV4Gala-nLc4-Cer. UDP-D-galactose + Paragloboside <=> UDP + IV4Gala-nLc4-Cer (R11375, EC 2.4.1.228). Catalysed by lactosylceramide 4-alpha-galactosyltransferase: 127335693.
* Dolichyl diphosphate <=> Dolichyl phosphate. Dolichyl diphosphate + H2O <=> Dolichyl phosphate + Orthophosphate (R01004, EC 3.6.1.43). Catalysed by dolichyldiphosphatase: 127295857.
* Peptide <=> L-Proline. Peptide + H2O <=> L-Proline + Peptide (R00135, EC 3.4.11.5). Catalysed by proline iminopeptidase: 127327196.
* Pyridoxal <=> Pyridoxal phosphate. Pyridoxal phosphate + H2O <=> Pyridoxal + Orthophosphate (R00173, EC 3.1.3.74). Catalysed by pyridoxal phosphate phosphatase PHOSPHO2: 127307820, 127342836.
* P1,P3-Bis(5'-adenosyl) triphosphate <=> ADP. P1,P3-Bis(5'-adenosyl) triphosphate + H2O <=> ADP + AMP (R00187, EC 3.6.1.29). Catalysed by bis(5'-adenosyl)-triphosphatase: 127294419, 127300038, 127300039.
* L-Asparagine <=> L-Aspartate. L-Asparagine + H2O <=> L-Aspartate + Ammonia (R00485, EC 3.5.1.1). Catalysed by L-asparaginase / beta-aspartyl-peptidase: 127308345, 127336882, 139832099, 139832347.
* Formamide <=> Ammonia. Formamide + H2O <=> Formate + Ammonia (R00524, EC 3.5.1.49). Catalysed by formamidase: 127339870, 127343695, 127343696, 127343697.
* L-Asparagine <=> L-Aspartate. ATP + L-Aspartate + L-Glutamine + H2O <=> AMP + Diphosphate + L-Asparagine + L-Glutamate (R00578, EC 6.3.5.4). Catalysed by asparagine synthase (glutamine-hydrolysing): 127295836, 127295837, 127300171, 127300689.
* ITP <=> IDP. ITP + H2O <=> IDP + Orthophosphate (R00719, EC 3.6.1.5). Catalysed by apyrase: 127301692, 127332293; apyrase: 127295377, 127295407, 127295437, 127327491, 127328319, 127331469.
* IDP <=> IMP. IDP + H2O <=> IMP + Orthophosphate (R00961, EC 3.6.1.5). Catalysed by apyrase: 127301692, 127332293; apyrase: 127295377, 127295407, 127295437, 127327491, 127328319, 127331469.
* ITP <=> IMP. ITP + H2O <=> IMP + Diphosphate (R00720, EC 3.6.1.66). Catalysed by XTP/dITP diphosphohydrolase: 127299266.
* ITP <=> IDP. ATP + IDP <=> ADP + ITP (R00722, EC 2.7.4.6). Catalysed by nucleoside-diphosphate kinase: 127299331, 127309969, 127333745, 139835064.
* Ethanol <=> Acetaldehyde. Ethanol + NADP+ <=> Acetaldehyde + NADPH + H+ (R00746, EC 1.1.1.2). Catalysed by alcohol dehydrogenase (NADP+): 127294820, 127319396, 127322075, 127322083, 127322087, 127322111, 127322117, 127322148, 127344459, 127344460, 127344461.
* Ethanol <=> Acetaldehyde. Ethanol + NAD+ <=> Acetaldehyde + NADH + H+ (R00754, EC 1.1.1.1). Catalysed by alcohol dehydrogenase: 127306969, 127345651; S-(hydroxymethyl)glutathione dehydrogenase / alcohol dehydrogenase: 127297044, 127297048, 127305373, 127332601, 127332602; alcohol dehydrogenase class-P: 127306969, 127345651, 127294100, 127294101, 127294103, 127294104, 127294105, 127326240, 127331230, 127331235.
* 2-(alpha-Hydroxyethyl)thiamine diphosphate <=> Acetaldehyde. Acetaldehyde + Thiamin diphosphate <=> 2-(alpha-Hydroxyethyl)thiamine diphosphate (R00755, EC 4.1.1.1). Catalysed by pyruvate decarboxylase: 127295799, 127295800, 127295801, 127331285, 127331366, 127341303.
* Sucrose 6'-phosphate <=> UDP-glucose. UDP-glucose + D-Fructose 6-phosphate <=> UDP + Sucrose 6'-phosphate (R00766, EC 2.4.1.14). Catalysed by sucrose-phosphate synthase: 127294033, 127300976, 127308129, 127316824, 127345356.
* D-Sorbitol <=> D-Fructose. D-Sorbitol + NAD+ <=> D-Fructose + NADH + H+ (R00875, EC 1.1.1.14). Catalysed by L-iditol 2-dehydrogenase: 127316454.
* Dolichyl phosphate D-mannose <=> GDP-mannose + Dolichyl phosphate. GDP-mannose + Dolichyl phosphate <=> GDP + Dolichyl phosphate D-mannose (R01009, EC 2.4.1.83). Catalysed by dolichol-phosphate mannosyltransferase: 127292055; dolichol phosphate-mannose biosynthesis regulatory protein: 127293897; dolichol-phosphate mannosyltransferase subunit 3: 127302391.
* D-Ribose <=> D-Ribose 5-phosphate. ATP + D-Ribose <=> ADP + D-Ribose 5-phosphate (R01051, EC 2.7.1.15). Catalysed by ribokinase: 127343228.
* ADP-ribose <=> D-Ribose 5-phosphate. ADP-ribose + H2O <=> AMP + D-Ribose 5-phosphate (R01054, EC 3.6.1.13, 3.6.1.53). Catalysed by manganese-dependent ADP-ribose/CDP-alcohol diphosphatase: 127303041, 127316255; ADP-ribose/FAD diphosphatase: 127325920.
* L-Asparagine <=> 3-Cyano-L-alanine. L-Asparagine <=> 3-Cyano-L-alanine + H2O (R01267, EC 3.5.5.4, 4.2.1.65). Catalysed by beta-cyano-L-alanine hydratase/nitrilase: 127306985, 127306986.
* Nicotinamide-beta-riboside <=> Nicotinamide. Nicotinamide-beta-riboside + H2O <=> Nicotinamide + D-Ribose (R01273, EC 3.2.2.3). Catalysed by uridine nucleosidase: 127303056, 127315979, 127341750.
* 2-Oxosuccinamate <=> Oxaloacetate. 2-Oxosuccinamate + H2O <=> Oxaloacetate + Ammonia (R00348, EC 3.5.1.3). Catalysed by omega-amidase: 127296940, 127317801.
* Acyl-[acyl-carrier protein] <=> trans-2,3-Dehydroacyl-[acyl-carrier protein]. Acyl-[acyl-carrier protein] + NADP+ <=> trans-2,3-Dehydroacyl-[acyl-carrier protein] + NADPH + H+ (R01404, EC 1.3.1.10, 1.3.1.-). Catalysed by enoyl-[acyl-carrier protein] reductase I: 127300513, 127313398; mitochondrial enoyl-[acyl-carrier protein] reductase / trans-2-enoyl-CoA reductase: 127298412, 127300214.
* 1,4-beta-D-Xylan <=> D-Xylose. D-Xylose + 1,4-beta-D-Xylan <=> 1,4-beta-D-Xylan + H2O (R01433, EC 3.2.1.37). Catalysed by xylan 1,4-beta-xylosidase: 127331883, 127336959.
* D-Xylose <=> D-Xylulose (R01432, EC 5.3.1.5). Catalysed by xylose isomerase: 127331656.
* alpha-D-Xylose 1-phosphate <=> UDP-D-xylose. UTP + alpha-D-Xylose 1-phosphate <=> Diphosphate + UDP-D-xylose (R01471, EC 2.7.7.64). Catalysed by UDP-sugar pyrophosphorylase: 127312522, 127324064.
* Deoxycytidine <=> dCMP. dCMP + H2O <=> Deoxycytidine + Orthophosphate (R01664, EC 3.1.3.5, 3.1.3.89). Catalysed by 5'/3'-nucleotidase: 127322050, 127343559; 5'-deoxynucleotidase: 127308072, 127343088.
* Butanoic acid <=> Butanoyl-CoA. ATP + Butanoic acid + CoA <=> AMP + Diphosphate + Butanoyl-CoA (R01176, EC 6.2.1.2). Catalysed by acetate/butyrate---CoA ligase: 127295652, 127295653.
* Pyridoxal <=> Pyridoxine. Pyridoxine + NADP+ <=> Pyridoxal + NADPH + H+ (R01708, EC 1.1.1.65). Catalysed by pyridoxine 4-dehydrogenase: 127306374.
* Pyridoxal <=> Pyridoxamine. Pyridoxamine + H2O + Oxygen <=> Pyridoxal + Ammonia + Hydrogen peroxide (R01710, EC 1.4.3.5). Catalysed by pyridoxamine 5'-phosphate oxidase: 127297487.
* Pyridoxal <=> Pyridoxine. Pyridoxine + Oxygen <=> Pyridoxal + Hydrogen peroxide (R01711, EC 1.4.3.5). Catalysed by pyridoxamine 5'-phosphate oxidase: 127297487.
* (R)-S-Lactoylglutathione <=> (R)-Lactate. (R)-S-Lactoylglutathione + H2O <=> Glutathione + (R)-Lactate (R01736, EC 3.1.2.6). Catalysed by hydroxyacylglutathione hydrolase: 127294942, 127302435.
* ADP-ribose <=> alpha-D-Ribose 1-phosphate. ADP-ribose + H2O <=> alpha-D-Ribose 1-phosphate + AMP (R01885, EC 3.6.1.21). Catalysed by ADP-sugar diphosphatase: 127311487.
* D-Glucosamine <=> D-Glucosamine 6-phosphate. ATP + D-Glucosamine <=> ADP + D-Glucosamine 6-phosphate (R01961, EC 2.7.1.1). Catalysed by hexokinase: 127295296, 127299167, 127308758, 127325964, 127326633, 127330934, 127341524, 127343638, 127343804, 127345678, 139829740.
* O-Acetyl-L-homoserine <=> L-Homocysteine. O-Acetyl-L-homoserine + Thiosulfate + Thioredoxin + H+ <=> L-Homocysteine + Sulfite + Thioredoxin disulfide + Acetate (R02026). Catalysed by cystathionine gamma-synthase: 127329376, 127332281, 127335962.
* Imidazole-4-acetaldehyde <=> Imidazole-4-acetate. Imidazole-4-acetaldehyde + NAD+ + H2O <=> Imidazole-4-acetate + NADH + H+ (R04065, EC 1.2.1.3). Catalysed by aldehyde dehydrogenase (NAD+): 127294803, 127299665, 127306282, 127306899, 127306903, 127317280, 127331418, 127335770; aldehyde dehydrogenase family 7 member A1: 127301419.
* 5alpha-Pregnane-3,20-dione <=> Progesterone. 5alpha-Pregnane-3,20-dione + NADP+ <=> Progesterone + NADPH + H+ (R02208, EC 1.3.1.22). Catalysed by 3-oxo-5-alpha-steroid 4-dehydrogenase 3 / polyprenol reductase: 127336430.
* Arachidonate <=> Phosphatidylcholine. Phosphatidylcholine + H2O <=> 1-Acyl-sn-glycero-3-phosphocholine + Arachidonate (R01317, EC 3.1.1.4). Catalysed by secretory phospholipase A2: 127293233; TAG lipase / steryl ester hydrolase / phospholipase A2 / LPA acyltransferase: 127336270, 127343989.
* Nicotinamide-beta-riboside <=> Nicotinamide D-ribonucleotide. Nicotinamide D-ribonucleotide + H2O <=> Nicotinamide-beta-riboside + Orthophosphate (R02323, EC 3.1.3.5, 3.1.3.-). Catalysed by 5'/3'-nucleotidase: 127322050, 127343559; pyrimidine and pyridine-specific 5'-nucleotidase: 127291927.
* Nicotinamide D-ribonucleotide <=> NAD+. NAD+ + H2O <=> AMP + Nicotinamide D-ribonucleotide (R00103, EC 3.6.1.22, 3.6.1.9). Catalysed by ectonucleotide pyrophosphatase/phosphodiesterase family member 1/3: 127330693, 127341466; NAD+ diphosphatase: 127311314.
* Nicotinamide D-ribonucleotide <=> NAD+. ATP + Nicotinamide D-ribonucleotide <=> Diphosphate + NAD+ (R00137, EC 2.7.7.1, 2.7.7.18). Catalysed by nicotinamide mononucleotide adenylyltransferase: 127305384.
* Deoxycytidine <=> Deoxyuridine. Deoxycytidine + H2O <=> Deoxyuridine + Ammonia (R02485, EC 3.5.4.5). Catalysed by cytidine deaminase: 127343578.
* Deoxyuridine <=> dUMP. ATP + Deoxyuridine <=> ADP + dUMP (R02099, EC 2.7.1.21). Catalysed by thymidine kinase: 127326169.
* Deoxyuridine <=> dUMP. dUMP + H2O <=> Deoxyuridine + Orthophosphate (R02102, EC 3.1.3.5, 3.1.3.89). Catalysed by 5'/3'-nucleotidase: 127322050, 127343559; 5'-deoxynucleotidase: 127308072, 127343088.
* Cinnamaldehyde <=> Cinnamoyl-CoA. Cinnamaldehyde + CoA + NADP+ <=> Cinnamoyl-CoA + NADPH + H+ (R02506, EC 1.2.1.44). Catalysed by cinnamoyl-CoA reductase: 127292246, 127292247, 127292248, 127300317, 127301016, 127301553, 127301633, 127305413, 127305414, 127305417, 127305418, 127308093, 127309844, 127319112, 127326300, 127329868, 127342660, 139829874.
* Cinnamoyl-CoA <=> trans-Cinnamate. ATP + trans-Cinnamate + CoA <=> AMP + Diphosphate + Cinnamoyl-CoA (R02255, EC 6.2.1.12). Catalysed by 4-coumarate--CoA ligase: 127293894, 127293896, 127296751, 127306572, 127308048, 127311750, 127312277, 127318566, 127324191, 127329547, 127336710, 127336717, 127344997.
* (R)-S-Lactoylglutathione <=> Methylglyoxal. (R)-S-Lactoylglutathione <=> Glutathione + Methylglyoxal (R02530, EC 4.4.1.5). Catalysed by lactoylglutathione lyase: 127296741, 127314612, 127320948, 127331201.
* Prostaglandin F2alpha <=> Prostaglandin E2. Prostaglandin F2alpha + NADP+ <=> Prostaglandin E2 + NADPH + H+ (R02581, EC 1.1.1.184, 1.1.1.189). Catalysed by carbonyl reductase 1: 127307172, 127335394, 127345497.
* Prostaglandin E2 <=> Prostaglandin H2. Prostaglandin H2 <=> Prostaglandin E2 (R02265, EC 5.3.99.3). Catalysed by microsomal prostaglandin-E synthase 2: 127331221.
* N-Trimethyl-2-aminoethylphosphonate <=> CMP-N-trimethyl-2-aminoethylphosphonate. CTP + N-Trimethyl-2-aminoethylphosphonate <=> Diphosphate + CMP-N-trimethyl-2-aminoethylphosphonate (R02590, EC 2.7.7.15). Catalysed by choline-phosphate cytidylyltransferase: 127307977, 127312325.
* beta-D-Fructose 2,6-bisphosphate <=> beta-D-Fructose 6-phosphate. beta-D-Fructose 2,6-bisphosphate + H2O <=> beta-D-Fructose 6-phosphate + Orthophosphate (R02731, EC 3.1.3.46). Catalysed by 6-phosphofructo-2-kinase / fructose-2,6-biphosphatase 3: 127292788.
* beta-D-Fructose 6-phosphate <=> alpha-D-Glucose 6-phosphate. alpha-D-Glucose 6-phosphate <=> beta-D-Fructose 6-phosphate (R02740, EC 5.3.1.9). Catalysed by glucose-6-phosphate isomerase: 127301910, 127343412.
* 2-Deoxy-D-ribose 5-phosphate <=> Deoxyribose. 2-Deoxy-D-ribose 5-phosphate + ADP <=> Deoxyribose + ATP (R02750, EC 2.7.1.15). Catalysed by ribokinase: 127343228.
* 3-Oxoacyl-[acyl-carrier protein] <=> (3R)-3-Hydroxyacyl-[acyl-carrier protein]. (3R)-3-Hydroxyacyl-[acyl-carrier protein] + NADP+ <=> 3-Oxoacyl-[acyl-carrier protein] + NADPH + H+ (R02767, EC 1.1.1.100). Catalysed by 3-oxoacyl-[acyl-carrier protein] reductase: 127292723, 127309500, 127313764, 127317930, 127323421, 127333866, 127334314, 127345804.
* (3R)-3-Hydroxyacyl-[acyl-carrier protein] <=> trans-2,3-Dehydroacyl-[acyl-carrier protein]. (3R)-3-Hydroxyacyl-[acyl-carrier protein] <=> trans-2,3-Dehydroacyl-[acyl-carrier protein] + H2O (R10208, EC 4.2.1.59). Catalysed by 3-hydroxyacyl-[acyl-carrier-protein] dehydratase: 127314496, 127316873.
* UDPMurNAc(oyl-L-Ala-D-gamma-Glu-L-Lys-D-Ala-D-Ala) <=> MurAc(oyl-L-Ala-D-gamma-Glu-L-Lys-D-Ala-D-Ala)-diphospho-undecaprenol. UDPMurNAc(oyl-L-Ala-D-gamma-Glu-L-Lys-D-Ala-D-Ala) + di-trans,poly-cis-Undecaprenyl phosphate <=> UMP + MurAc(oyl-L-Ala-D-gamma-Glu-L-Lys-D-Ala-D-Ala)-diphospho-undecaprenol (R05629, EC 2.7.8.13). Catalysed by phospho-N-acetylmuramoyl-pentapeptide-transferase: 127321312.
* MurAc(oyl-L-Ala-D-gamma-Glu-L-Lys-D-Ala-D-Ala)-diphospho-undecaprenol <=> Undecaprenyl-diphospho-N-acetylmuramoyl-(N-acetylglucosamine)-L-alanyl-gamma-D-glutamyl-L-lysyl-D-alanyl-D-alanine. MurAc(oyl-L-Ala-D-gamma-Glu-L-Lys-D-Ala-D-Ala)-diphospho-undecaprenol + UDP-N-acetyl-alpha-D-glucosamine <=> Undecaprenyl-diphospho-N-acetylmuramoyl-(N-acetylglucosamine)-L-alanyl-gamma-D-glutamyl-L-lysyl-D-alanyl-D-alanine + UDP (R05662, EC 2.4.1.227). Catalysed by UDP-N-acetylglucosamine--N-acetylmuramyl-(pentapeptide) pyrophosphoryl-undecaprenol N-acetylglucosamine transferase: 127300134.
* XTP <=> Xanthosine 5'-phosphate. XTP + H2O <=> Xanthosine 5'-phosphate + Diphosphate (R02720, EC 3.6.1.66). Catalysed by XTP/dITP diphosphohydrolase: 127299266.
* Tropine <=> Tropinone. Tropine + NADP+ <=> Tropinone + NADPH + H+ (R02832, EC 1.1.1.206). Catalysed by tropinone reductase I: 127294528, 127296042, 127296043, 127296045, 127296046, 127296048, 127312059, 127326719, 127326746, 127338836, 127338837, 127338838, 127345515, 127348746, 127348786, 139831898, 139831899.
* Pantetheine <=> Pantetheine 4'-phosphate. ATP + Pantetheine <=> ADP + Pantetheine 4'-phosphate (R02971, EC 2.7.1.33). Catalysed by type II pantothenate kinase: 127317792.
* Leukotriene B4 <=> Leukotriene A4. Leukotriene A4 + H2O <=> Leukotriene B4 (R03057, EC 3.3.2.6). Catalysed by leukotriene-A4 hydrolase: 127292150.
* 3-Mercaptolactate <=> Mercaptopyruvate. 3-Mercaptolactate + NAD+ <=> Mercaptopyruvate + NADH + H+ (R03104, EC 1.1.1.27). Catalysed by L-lactate dehydrogenase: 127317694, 127327204.
* Kaempferol <=> Dihydrokaempferol. Dihydrokaempferol + 2-Oxoglutarate + Oxygen <=> Kaempferol + Succinate + CO2 + H2O (R03126, EC 1.14.20.6). Catalysed by flavonol synthase: 127305944, 127319118, 127336784.
* O-Acetyl-L-homoserine <=> L-Cystathionine. O-Acetyl-L-homoserine + L-Cysteine <=> L-Cystathionine + Acetate (R03217, EC 2.5.1.48). Catalysed by cystathionine gamma-synthase: 127329376, 127332281, 127335962.
* 4-Trimethylammoniobutanal <=> 4-Trimethylammoniobutanoate. 4-Trimethylammoniobutanal + NAD+ + H2O <=> 4-Trimethylammoniobutanoate + NADH + H+ (R03283, EC 1.2.1.3). Catalysed by aldehyde dehydrogenase (NAD+): 127294803, 127299665, 127306282, 127306899, 127306903, 127317280, 127331418, 127335770; aldehyde dehydrogenase family 7 member A1: 127301419.
* 1D-myo-Inositol 3,4,5,6-tetrakisphosphate <=> 1D-myo-Inositol 1,3,4,5,6-pentakisphosphate. ATP + 1D-myo-Inositol 3,4,5,6-tetrakisphosphate <=> ADP + 1D-myo-Inositol 1,3,4,5,6-pentakisphosphate (R03479, EC 2.7.1.134). Catalysed by inositol-1,3,4-trisphosphate 5/6-kinase / inositol-tetrakisphosphate 1-kinase: 127293068, 127294426, 127296312, 127298034, 127312697, 127317861.
* 2-Hydroxyglutarate <=> 2-Oxoglutarate. 2-Hydroxyglutarate + FAD <=> 2-Oxoglutarate + FADH2 (R03534, EC 1.1.99.2). Catalysed by 2-hydroxyglutarate dehydrogenase: 127340143.
* 3'-AMP <=> Adenosine. 3'-AMP + H2O <=> Adenosine + Orthophosphate (R01562, EC 3.1.3.6). Catalysed by 5'/3'-nucleotidase: 127322050, 127343559.
* 3'-UMP <=> Uridine. 3'-UMP + H2O <=> Uridine + Orthophosphate (R01877, EC 3.1.3.6). Catalysed by 5'/3'-nucleotidase: 127322050, 127343559.
* Cyanate <=> Carbamate. Cyanate + H+ + HCO3- <=> CO2 + Carbamate (R03546, EC 4.2.1.104). Catalysed by cyanate lyase: 127300033, 127301360.
* Carbamate <=> Carbamoyl phosphate. ATP + Carbamate <=> ADP + Carbamoyl phosphate (R01395, EC 6.3.5.5). Catalysed by carbamoyl-phosphate synthase large subunit: 127342687; carbamoyl-phosphate synthase small subunit: 127300202.
* L-Selenocysteine <=> L-Alanine + Hydrogen selenide. L-Selenocysteine + Reduced acceptor <=> Hydrogen selenide + L-Alanine + Acceptor (R03599, EC 4.4.1.16). Catalysed by cysteine desulfurase / selenocysteine lyase: 127294397.
* (9Z,11E)-(13S)-13-Hydroperoxyoctadeca-9,11-dienoic acid <=> Linoleate. Linoleate + Oxygen <=> (9Z,11E)-(13S)-13-Hydroperoxyoctadeca-9,11-dienoic acid (R03626, EC 1.13.11.12). Catalysed by lipoxygenase: 127294086, 127296979, 127307567, 127307568, 127307569, 127311299, 127316850, 127335021, 127341439.
* Linoleate <=> Phosphatidylcholine. Phosphatidylcholine + H2O <=> 1-Acyl-sn-glycero-3-phosphocholine + Linoleate (R07064, EC 3.1.1.4). Catalysed by secretory phospholipase A2: 127293233; TAG lipase / steryl ester hydrolase / phospholipase A2 / LPA acyltransferase: 127336270, 127343989.
* Glutaminyl-tRNA <=> L-Glutamine. ATP + L-Glutamine + tRNA(Gln) <=> AMP + Diphosphate + Glutaminyl-tRNA (R03652, EC 6.1.1.18). Catalysed by glutaminyl-tRNA synthetase: 127306307, 127341565.
* Aminoacetone <=> Methylglyoxal. Aminoacetone + H2O + Oxygen <=> Methylglyoxal + Ammonia + Hydrogen peroxide (R02529, EC 1.4.3.21). Catalysed by primary-amine oxidase: 127307342, 127315802, 127328655, 127331295, 127332969, 127335249.
* Phylloquinone <=> Phylloquinol. Phylloquinone + NADH + H+ <=> Phylloquinol + NAD+ (R03816, EC 1.6.5.2). Catalysed by NAD(P)H dehydrogenase (quinone): 127295524, 127297839, 127312410, 127327296, 127334127, 127334174, 127334175, 127344061, 127348412.
* Tryparedoxin <=> Tryparedoxin disulfide. 2'-Deoxyribonucleoside diphosphate + Tryparedoxin disulfide + H2O <=> Ribonucleoside diphosphate + Tryparedoxin (R08363, EC 1.17.4.1). Catalysed by ribonucleoside-diphosphate reductase subunit M1: 127305496, 127318051; ribonucleoside-diphosphate reductase subunit M2: 127317344, 127321888.
* Protein lysine <=> Protein N6-methyl-L-lysine. Protein lysine + S-Adenosyl-L-methionine <=> Protein N6-methyl-L-lysine + S-Adenosyl-L-homocysteine (R03875, EC 2.1.1.354, 2.1.1.355, 2.1.1.356, 2.1.1.357, 2.1.1.368, 2.1.1.369, 2.1.1.60). Catalysed by [histone H3]-lysine9 N-trimethyltransferase EHMT: 127300771, 127300814, 127316100, 127323768, 127331563, 127333443, 127345470, 127345567; [histone H3]-lysine4/36 N-trimethyltransferase SMYD: 127293247; [histone H3]-lysine27 N-trimethyltransferase EZH2: 127293421, 127295609; [histone H3]-lysine36 N-dimethyltransferase SETMAR: 127344547; calmodulin-lysine N-methyltransferase: 127296376; [histone H3]-lysine4 N-trimethyltransferase ATXR3: 127323991; [histone H3]-lysine9 N-dimethyltransferase: 127318102, 127318112, 127333482, 127344866; [histone H3]-lysine27 N-methyltransferase: 127308655, 127346034.
* Protein N6-methyl-L-lysine <=> Protein N6,N6-dimethyl-L-lysine. S-Adenosyl-L-methionine + Protein N6-methyl-L-lysine <=> S-Adenosyl-L-homocysteine + Protein N6,N6-dimethyl-L-lysine (R04866, EC 2.1.1.354, 2.1.1.355, 2.1.1.356, 2.1.1.357, 2.1.1.368, 2.1.1.60). Catalysed by [histone H3]-lysine9 N-trimethyltransferase EHMT: 127300771, 127300814, 127316100, 127323768, 127331563, 127333443, 127345470, 127345567; [histone H3]-lysine4/36 N-trimethyltransferase SMYD: 127293247; [histone H3]-lysine27 N-trimethyltransferase EZH2: 127293421, 127295609; [histone H3]-lysine36 N-dimethyltransferase SETMAR: 127344547; calmodulin-lysine N-methyltransferase: 127296376; [histone H3]-lysine4 N-trimethyltransferase ATXR3: 127323991; [histone H3]-lysine9 N-dimethyltransferase: 127318102, 127318112, 127333482, 127344866.
* Protein N6,N6-dimethyl-L-lysine <=> Protein N6,N6,N6-trimethyl-L-lysine. S-Adenosyl-L-methionine + Protein N6,N6-dimethyl-L-lysine <=> S-Adenosyl-L-homocysteine + Protein N6,N6,N6-trimethyl-L-lysine (R04867, EC 2.1.1.354, 2.1.1.355, 2.1.1.356, 2.1.1.60). Catalysed by [histone H3]-lysine9 N-trimethyltransferase EHMT: 127300771, 127300814, 127316100, 127323768, 127331563, 127333443, 127345470, 127345567; [histone H3]-lysine4/36 N-trimethyltransferase SMYD: 127293247; [histone H3]-lysine27 N-trimethyltransferase EZH2: 127293421, 127295609; calmodulin-lysine N-methyltransferase: 127296376; [histone H3]-lysine4 N-trimethyltransferase ATXR3: 127323991.
* Glutaminyl-tRNA <=> L-Glutamyl-tRNA(Gln). Glutaminyl-tRNA + L-Glutamate + Orthophosphate + ADP <=> L-Glutamyl-tRNA(Gln) + L-Glutamine + ATP + H2O (R03905, EC 6.3.5.7). Catalysed by aspartyl-tRNA(Asn)/glutamyl-tRNA(Gln) amidotransferase subunit A: 127336941; aspartyl-tRNA(Asn)/glutamyl-tRNA(Gln) amidotransferase subunit B: 127302050, 127334093; aspartyl-tRNA(Asn)/glutamyl-tRNA(Gln) amidotransferase subunit C: 127293630.
* 1,4-beta-D-Xylan <=> UDP-D-xylose. UDP-D-xylose + 1,4-beta-D-Xylan <=> UDP + 1,4-beta-D-Xylan (R03928, EC 2.4.2.24). Catalysed by 1,4-beta-D-xylan synthase: 127299294.
* 3'-CMP <=> Cytidine. 3'-CMP + H2O <=> Cytidine + Orthophosphate (R02370, EC 3.1.3.6). Catalysed by 5'/3'-nucleotidase: 127322050, 127343559.
* 3-Hydroxyisovaleryl-CoA <=> 3-Methylcrotonyl-CoA. 3-Hydroxyisovaleryl-CoA <=> 3-Methylcrotonyl-CoA + H2O (R04137, EC 4.2.1.17). Catalysed by enoyl-CoA hydratase: 127295574, 127295577.
* Globoside <=> alpha-D-Galactosyl-(1->4)-beta-D-galactosyl-(1->4)-beta-D-glucosyl-(1<->1)-ceramide. alpha-D-Galactosyl-(1->4)-beta-D-galactosyl-(1->4)-beta-D-glucosyl-(1<->1)-ceramide + N-Acetyl-D-galactosamine <=> Globoside + H2O (R04184, EC 3.2.1.52). Catalysed by hexosaminidase: 127296465, 127313725, 127330069, 127335241, 127343226, 127345102.
* alpha-D-Galactosyl-(1->4)-beta-D-galactosyl-(1->4)-beta-D-glucosyl-(1<->1)-ceramide <=> Lactosylceramide. alpha-D-Galactosyl-(1->4)-beta-D-galactosyl-(1->4)-beta-D-glucosyl-(1<->1)-ceramide + H2O <=> D-Galactose + Lactosylceramide (R03618, EC 3.2.1.22). Catalysed by alpha-galactosidase: 127301916, 127301976, 127301986, 127303726, 127322487, 127331507, 127333586.
* (2S,3S)-3-Hydroxy-2-methylbutanoyl-CoA <=> 2-Methylbut-2-enoyl-CoA. (2S,3S)-3-Hydroxy-2-methylbutanoyl-CoA <=> 2-Methylbut-2-enoyl-CoA + H2O (R04204, EC 4.2.1.17). Catalysed by enoyl-CoA hydratase: 127295574, 127295577.
* 2-Methylbut-2-enoyl-CoA <=> (S)-2-Methylbutanoyl-CoA. (S)-2-Methylbutanoyl-CoA + Acceptor <=> 2-Methylbut-2-enoyl-CoA + Reduced acceptor (R03172, EC 1.3.8.7). Catalysed by acyl-CoA dehydrogenase: 127331530.
* 2-Aminoethylphosphonate <=> CMP-2-aminoethylphosphonate. CTP + 2-Aminoethylphosphonate <=> Diphosphate + CMP-2-aminoethylphosphonate (R04247, EC 2.7.7.14). Catalysed by ethanolamine-phosphate cytidylyltransferase: 127294424, 127300031, 127314499, 127344423.
* CMP-2-aminoethylphosphonate <=> Diacylglyceryl-2-aminoethylphosphonate. CMP-2-aminoethylphosphonate + 1,2-Diacyl-sn-glycerol <=> CMP + Diacylglyceryl-2-aminoethylphosphonate (R04920, EC 2.7.8.1). Catalysed by ethanolaminephosphotransferase: 127308713, 127317814.
* O-1-Alk-1-enyl-2-acyl-sn-glycero-3-phosphoethanolamine <=> 1-Alkenyl-2-acylglycerol. O-1-Alk-1-enyl-2-acyl-sn-glycero-3-phosphoethanolamine + H2O <=> 1-Alkenyl-2-acylglycerol + Ethanolamine phosphate (R07381, EC 3.1.4.3). Catalysed by phospholipase C: 127292034, 127293595, 127305142, 127345836.
* O-1-Alk-1-enyl-2-acyl-sn-glycero-3-phosphoethanolamine <=> 1-Alkenyl-2-acylglycerol. O-1-Alk-1-enyl-2-acyl-sn-glycero-3-phosphoethanolamine + CMP <=> 1-Alkenyl-2-acylglycerol + CDP-ethanolamine (R07384, EC 2.7.8.1). Catalysed by ethanolaminephosphotransferase: 127308713, 127317814.
* O-1-Alk-1-enyl-2-acyl-sn-glycero-3-phosphoethanolamine <=> 2-Acyl-1-(1-alkenyl)-sn-glycero-3-phosphate. O-1-Alk-1-enyl-2-acyl-sn-glycero-3-phosphoethanolamine + H2O <=> 2-Acyl-1-(1-alkenyl)-sn-glycero-3-phosphate + Ethanolamine (R07385, EC 3.1.4.4). Catalysed by phospholipase D1/2: 127293159, 127293470, 127297346, 127301540, 127302765, 127306919, 127308708, 127313548, 127317492, 127332367, 127333461, 127341186; phospholipase D3/4: 127317588.
* Phosphatidylinositol-3,4,5-trisphosphate <=> 1-Phosphatidyl-D-myo-inositol 4,5-bisphosphate. Phosphatidylinositol-3,4,5-trisphosphate + H2O <=> 1-Phosphatidyl-D-myo-inositol 4,5-bisphosphate + Orthophosphate (R04513, EC 3.1.3.67). Catalysed by phosphatidylinositol-3,4,5-trisphosphate 3-phosphatase and dual-specificity protein phosphatase PTEN: 127319572.
* D-Galactosyl-N-acetyl-D-galactosaminyl-(N-acetylneuraminyl)-D-galactosyl-D-glucosylceramide <=> N-Acetyl-D-galactosaminyl-(N-acetylneuraminyl)-D-galactosyl-D-glucosylceramide. D-Galactosyl-N-acetyl-D-galactosaminyl-(N-acetylneuraminyl)-D-galactosyl-D-glucosylceramide + H2O <=> N-Acetyl-D-galactosaminyl-(N-acetylneuraminyl)-D-galactosyl-D-glucosylceramide + D-Galactose (R04633, EC 3.2.1.23). Catalysed by beta-galactosidase: 127325058.
* N-Acetyl-D-galactosaminyl-(N-acetylneuraminyl)-D-galactosyl-D-glucosylceramide <=> GM3. N-Acetyl-D-galactosaminyl-(N-acetylneuraminyl)-D-galactosyl-D-glucosylceramide + H2O <=> GM3 + N-Acetyl-D-galactosamine (R04586, EC 3.2.1.52). Catalysed by hexosaminidase: 127296465, 127313725, 127330069, 127335241, 127343226, 127345102.
* 5-Hydroxyindoleacetaldehyde <=> 5-Hydroxyindoleacetate. 5-Hydroxyindoleacetaldehyde + NAD+ + H2O <=> 5-Hydroxyindoleacetate + H+ + NADH (R04903, EC 1.2.1.3). Catalysed by aldehyde dehydrogenase (NAD+): 127294803, 127299665, 127306282, 127306899, 127306903, 127317280, 127331418, 127335770; aldehyde dehydrogenase family 7 member A1: 127301419.
* 5-Hydroxykynurenamine <=> 5-Hydroxykynurenine. 5-Hydroxykynurenamine + CO2 <=> 5-Hydroxykynurenine (R04909, EC 4.1.1.28). Catalysed by aromatic-L-amino-acid/L-tryptophan decarboxylase: 127307779, 127314475, 127314479, 127314480, 127314481, 127320993, 127333114, 127333506.
* L-Selenocysteine <=> L-Selenocystathionine. O-Phosphorylhomoserine + L-Selenocysteine <=> L-Selenocystathionine + Orthophosphate (R04944, EC 2.5.1.48). Catalysed by cystathionine gamma-synthase: 127329376, 127332281, 127335962.
* L-Selenocystathionine <=> Selenohomocysteine. L-Selenocystathionine + H2O <=> Selenohomocysteine + Ammonia + Pyruvate (R04941, EC 4.4.1.13). Catalysed by cysteine-S-conjugate beta-lyase: 127318006.
* Selenohomocysteine <=> L-Selenomethionine. Selenohomocysteine + 5-Methyltetrahydropteroyltri-L-glutamate <=> L-Selenomethionine + Tetrahydropteroyltri-L-glutamate (R09365, EC 2.1.1.14). Catalysed by 5-methyltetrahydropteroyltriglutamate--homocysteine methyltransferase: 127293604, 127298520.
* L-Selenomethionine <=> Methaneselenol. L-Selenomethionine + H2O <=> Methaneselenol + Ammonia + 2-Oxobutanoate (R04770, EC 4.4.1.11). Catalysed by methionine-gamma-lyase: 127306364, 127313828.

The pathway described above: Metabolic pathways - Lolium perenne (perennial ryegrass)
KEGG pathway lper01100
